Aminobenzoate degradation in Yersinia enterocolitica subsp. enterocolitica 8081
Subsystem of AGORA 1.03 Yersinia enterocolitica subsp. enterocolitica 8081, a genome-scale metabolic model of Yersinia enterocolitica subsp. enterocolitica 8081. It holds 3 reactions and 3 genes.

1. 4 hydroxybenzoate carboxy lyase phenol forming
   4-hydroxybenzoate + proton <-> carbon dioxide + Phenol  (cytosol)
   Genes: g.26596.CDS.119

2. 4-Nitrophenyl phosphate phosphohydrolase
   4-nitrophenyl phosphate(2-) + Water -> proton + hydrogenphosphate + 4-Hydroxynitrobenzene, p-Nitrophenol  (cytosol)
   Genes: g.26596.CDS.2250

3. Acylamide aminohydrolase
   Benzamide + Water -> benzoate + Ammonium  (cytosol)
   Genes: g.26596.CDS.3400

Genes: g.26596.CDS.119, g.26596.CDS.2250, g.26596.CDS.3400